One subsystem of Bifidobacterium_longum_subsp__infantis_ATCC_15697_=_JCM_1222_SEED_model (Waschina/gapseqEval), a genome-scale metabolic model of Bifidobacterium longum: 32 reactions and 29 genes.
The model file names no subsystems; reactions are grouped by the subsystem or pathway that their identifiers have in BiGG, VMH, KEGG or MetaCyc, so a group may be only a fragment of its pathway.

1. ATP:CMP phosphotransferase, EC 2.7.4.14, 2.7.4.25
   ATP + CMP + H+ <=> ADP + CDP  (cytosol_0)
   Genes: fig|391904.5.peg.1163

2. 2'-Deoxycytidine diphosphate:oxidized-thioredoxin 2'-oxidoreductase, EC 1.17.4.1
   CDP + trdrd => H2O + dCDP + trdox  (cytosol_0)
   Genes: fig|391904.5.peg.2492 and fig|391904.5.peg.2490 and fig|391904.5.peg.2491

3. ATP dCMP phosphotransferase, EC 2.7.4.14, 2.7.4.25
   ATP + H+ + dCMP <=> ADP + dCDP  (cytosol_0)
   Genes: fig|391904.5.peg.1163

4. NADPH oxidized thioredoxin oxidoreductase, EC 1.6.4.5, 1.8.1.9
   NADPH + H+ + trdox <=> NADP + trdrd  (cytosol_0)
   Genes: fig|391904.5.peg.2504

5. 2 Deoxyuridine 5 triphosphate oxydized thioredoxin 2 oxidoreductase, EC 1.17.4.2
   CTP + trdrd => H2O + dCTP + trdox  (cytosol_0)
   Genes: fig|391904.5.peg.596

6. 2 Deoxyuridine 5 triphosphate oxydized thioredoxin 2 oxidoreductase, EC 1.17.4.2
   UTP + trdrd => H2O + dUTP + trdox  (cytosol_0)
   Genes: fig|391904.5.peg.596

7. dUTP nucleotidohydrolase, EC 3.6.1.19, 3.6.1.23
   H2O + dUTP => PPi + 2 H+ + dUMP  (cytosol_0)
   Genes: fig|391904.5.peg.974 or fig|391904.5.peg.1147

8. ATP dUMP phosphotransferase, EC 2.7.4.4, 2.7.4.9
   ATP + H+ + dUMP <=> ADP + dUDP  (cytosol_0)
   Genes: fig|391904.5.peg.1053 or fig|391904.5.peg.733

9. 2 Deoxyuridine 5 monophosphate phosphohydrolase, EC 3.1.3.5
   H2O + dUMP => Phosphate + Deoxyuridine  (cytosol_0)
   Genes: fig|391904.5.peg.696

10. 5,10-Methylenetetrahydrofolate:dUMP C-methyltransferase, EC 2.1.1.45
   5-10-Methylenetetrahydrofolate + dUMP => dTMP + Dihydrofolate  (cytosol_0)
   Genes: fig|391904.5.peg.2154

11. Thymidylate 5'-phosphohydrolase, EC 3.1.3.35, 3.1.3.5
   H2O + dTMP => Phosphate + Thymidine  (cytosol_0)
   Genes: fig|391904.5.peg.696

12. ATP:dTMP phosphotransferase, EC 2.7.4.12, 2.7.4.13, 2.7.4.9
   ATP + H+ + dTMP <=> ADP + dTDP  (cytosol_0)
   Genes: fig|391904.5.peg.175

13. 2 Deoxyuridine 5 diphosphate oxidized thioredoxin 2 oxidoreductase, EC 1.17.4.1
   UDP + trdrd => H2O + dUDP + trdox  (cytosol_0)
   Genes: fig|391904.5.peg.2491 and fig|391904.5.peg.2492 and fig|391904.5.peg.2490

14. 2'-Deoxycytidine 5'-monophosphate phosphohydrolase, EC 3.1.3.-, 3.1.3.5
   H2O + dCMP => Phosphate + Deoxycytidine  (cytosol_0)
   Genes: fig|391904.5.peg.696

15. Deoxycytidine aminohydrolase, EC 3.5.4.14, 3.5.4.5
   H2O + H+ + Deoxycytidine => NH3 + Deoxyuridine  (cytosol_0)
   Genes: fig|391904.5.peg.1759

16. (S)-Dihydroorotate amidohydrolase, EC 3.5.2.3
   H2O + S-Dihydroorotate <=> H+ + N-Carbamoyl-L-aspartate  (cytosol_0)
   Genes: fig|391904.5.peg.1463

17. 2',3'-Cyclic CMP 3'-nucleotidohydrolase, EC 3.1.4.16
   H2O + 2',3'-Cyclic CMP => H+ + 3'-CMP  (cytosol_0)
   Genes: fig|391904.5.peg.15

18. Cytidine-5'-monophosphate phosphohydrolase, EC 3.1.3.5, 3.1.3.91
   H2O + CMP => Phosphate + Cytidine  (cytosol_0)
   Genes: fig|391904.5.peg.696

19. ITP:cytidine 5'-phosphotransferase, EC 2.7.1.48
   ITP + Cytidine <=> CMP + H+ + IDP  (cytosol_0)
   Genes: fig|391904.5.peg.1163

20. Cytidine aminohydrolase, EC 3.5.4.5
   H2O + H+ + Cytidine => NH3 + Uridine  (cytosol_0)
   Genes: fig|391904.5.peg.1759

21. 2',3'-Cyclic UMP 3'-nucleotidohydrolase, EC 3.1.4.16
   H2O + 2',3'-Cyclic UMP => H+ + 3'-UMP  (cytosol_0)
   Genes: fig|391904.5.peg.15

22. UMP diphosphate phospho alpha D ribosyltransferase, EC 2.4.2.9
   Uracil + PRPP => PPi + H+ + UMP  (cytosol_0)
   Genes: unknown gene and fig|391904.5.peg.2381

23. Uridine 5'-monophosphate phosphohydrolase, EC 3.1.3.5
   H2O + UMP => Phosphate + Uridine  (cytosol_0)
   Genes: fig|391904.5.peg.696

24. ATP UMP phosphotransferase, EC 2.7.4.14, 2.7.4.22, 2.7.4.4
   ATP + H+ + UMP <=> ADP + UDP  (cytosol_0)
   Genes: fig|391904.5.peg.1053 or fig|391904.5.peg.2225 or fig|391904.5.peg.733

25. P1 P4 bis5 uridyl tetraphosphate uridylohydrolase, EC 3.6.1.17
   H2O + UppppU => UTP + H+ + UMP  (cytosol_0)
   Genes: fig|391904.5.peg.1599

26. UTP L glutamine amido ligase ADP forming, EC 6.3.4.2
   H2O + ATP + L-Glutamine + UTP => ADP + Phosphate + L-Glutamate + CTP + 2 H+  (cytosol_0)
   Genes: fig|391904.5.peg.1609 or fig|391904.5.peg.1880

27. UTP:ammonia ligase(ADP-forming), EC 6.3.4.2
   ATP + NH3 + UTP <=> ADP + Phosphate + CTP + 2 H+  (cytosol_0)
   Genes: fig|391904.5.peg.1609 or fig|391904.5.peg.1880

28. hydrogen carbonate L glutamine amido ligase ADP forming carbamate phosphorylating, EC 6.3.5.5
   H2O + 2 ATP + L-Glutamine + H2CO3 => 2 ADP + Phosphate + L-Glutamate + 2 H+ + Carbamoylphosphate  (cytosol_0)
   Genes: fig|391904.5.peg.730 and fig|391904.5.peg.731

29. Carbamoyl-phosphate:L-aspartate carbamoyltransferase, EC 2.1.3.2
   L-Aspartate + Carbamoylphosphate => Phosphate + H+ + N-Carbamoyl-L-aspartate  (cytosol_0)
   Genes: fig|391904.5.peg.1465 or fig|391904.5.peg.1464

30. S dihydroorotate fumarate oxidoreductase, EC 1.3.3.1, 1.3.98.1
   O2 + S-Dihydroorotate => H2O2 + Orotate  (cytosol_0)
   Genes: unknown gene

31. Orotidine 5 phosphate diphosphate phospho alpha D ribosyl transferase, EC 2.4.2.10
   PRPP + Orotate => PPi + H+ + Orotidylic acid  (cytosol_0)
   Genes: fig|391904.5.peg.1459 or fig|391904.5.peg.1968

32. orotidine 5 phosphate carboxy lyase UMP forming, EC 4.1.1.23
   H+ + Orotidylic acid => CO2 + UMP  (cytosol_0)
   Genes: fig|391904.5.peg.732 or fig|391904.5.peg.1462

Genes: fig|391904.5.peg.1163, fig|391904.5.peg.696, fig|391904.5.peg.596, fig|391904.5.peg.732, fig|391904.5.peg.1462, fig|391904.5.peg.1459, fig|391904.5.peg.1968, fig|391904.5.peg.1463, fig|391904.5.peg.15, fig|391904.5.peg.2381, fig|391904.5.peg.1609, fig|391904.5.peg.1880, fig|391904.5.peg.1465, fig|391904.5.peg.1464, fig|391904.5.peg.1599, fig|391904.5.peg.730, fig|391904.5.peg.731, fig|391904.5.peg.1053, fig|391904.5.peg.733, fig|391904.5.peg.1759, fig|391904.5.peg.2492, fig|391904.5.peg.2490, fig|391904.5.peg.2491, fig|391904.5.peg.2225, fig|391904.5.peg.974, fig|391904.5.peg.1147, fig|391904.5.peg.175, fig|391904.5.peg.2504, fig|391904.5.peg.2154

Subsystem: Pyrimidine metabolism